MetaCyc:sucrose degradation II (sucrose synthase) in an organism or community that the file does not name
Subsystem of Model Exported from COBRA Toolbox (emilpaulitz/PCM), a genome-scale metabolic model of an organism or community that the file does not name. It holds 10 reactions and 4 genes.

1. Phosphoglucomutase, EC 5.4.2.2
   beta-D-glucose 6-phosphate -> Glucose 1-phosphate  (chloroplast)
   Genes: ATws_4_5G50410
   KEGG R08639

2. Phosphoglucomutase (reversible), EC 5.4.2.2
   Glucose 1-phosphate -> beta-D-glucose 6-phosphate  (chloroplast)
   Genes: ATws_4_5G50410
   KEGG R08639

3. alpha-D-glucose 1,6-phosphomutase, EC 5.4.2.2
   2 H+, proton + Glucose 1-phosphate -> D-Glucose 6-phosphate  (chloroplast)
   Genes: ATws_4_5G50410

4. alpha-D-glucose 1,6-phosphomutase (reversible), EC 5.4.2.2
   D-Glucose 6-phosphate -> 2 H+, proton + Glucose 1-phosphate  (chloroplast)
   Genes: ATws_4_5G50410

5. ATP:D-fructose 6-phosphotransferase
   Adenosine 5-triphosphate + H+, proton + beta-D-Fructose -> Adenosine 5-diphosphate + D-Fructose 6-phosphate  (chloroplast)
   Genes: ATws_4_1G59590

6. ATP:D-fructose 6-phosphotransferase (reversible)
   Adenosine 5-diphosphate + D-Fructose 6-phosphate -> Adenosine 5-triphosphate + H+, proton + beta-D-Fructose  (chloroplast)
   Genes: ATws_4_1G59590

7. UDPG pyrophosphorylase, EC 2.7.7.9
   Uridine triphosphate + H+, proton + Glucose 1-phosphate -> Diphosphate, Pyrophosphate + UDP-Glucose  (chloroplast)
   Genes: ATws_4_3G51220
   KEGG R00289

8. UDPG pyrophosphorylase (reversible), EC 2.7.7.9
   Diphosphate, Pyrophosphate + UDP-Glucose -> Uridine triphosphate + H+, proton + Glucose 1-phosphate  (chloroplast)
   Genes: ATws_4_3G51220
   KEGG R00289

9. alpha-D-Glucose 6-phosphate ketol-isomerase (reversible), EC 5.3.1.9
   D-Fructose 6-phosphate -> alpha-D-Glucose 6-phosphate  (chloroplast)
   Genes: ATws_4_4G31790

10. alpha-D-Glucose 6-phosphate ketol-isomerase, EC 5.3.1.9
   alpha-D-Glucose 6-phosphate -> D-Fructose 6-phosphate  (chloroplast)
   Genes: ATws_4_4G31790

Genes: ATws_4_5G50410, ATws_4_4G31790, ATws_4_1G59590, ATws_4_3G51220